One subsystem of Model Exported from COBRA Toolbox (duartetorreserick/Genome-scale_metabolic_reconstruction), a genome-scale metabolic model of an organism or community that the file does not name: 3 reactions and 9 genes.
The model file names no subsystems; reactions are grouped by the subsystem or pathway that their identifiers have in BiGG, VMH, KEGG or MetaCyc, so a group may be only a fragment of its pathway.

reaction | equation | compartment | EC | gene rule | PMID
2.4.1.67-RXN | raffinose + galactinol → stachyose + myo-inositol | cytosol | 2.4.1.67 | G_PHVUL.001G214300 | -
2.4.1.123-RXN | UDP-alpha-D-galactose + myo-inositol → H+ + UDP + galactinol | cytosol | 2.4.1.123 | G_PHVUL.007G203400 or G_PHVUL.001G215300 or G_PHVUL.001G223700 | -
2.4.1.82-RXN | sucrose + galactinol → raffinose + myo-inositol | cytosol | 2.4.1.82 | G_PHVUL.003G168800 or G_PHVUL.009G171600 or G_PHVUL.009G175400 or G_PHVUL.004G007100 or G_PHVUL.007G253200 | -

Subsystem: Galactose metabolism